One subsystem of AGORA2 Cutibacterium acnes HL096PA1, a genome-scale metabolic model of Cutibacterium acnes HL096PA1, version 2.01: 3 reactions and 4 genes.

1. O-Acylcarnitine acylhydrolase
   H2O + O-Acylcarnitine <-> R total + L-Carnitine + H+  (cytosol)
   Genes: WP_002518421.1

2. Acetyl Coenzyme A Acp Transacylase, EC 2.3.1.38
   acyl carrier protein + Acetyl-CoA <-> Acetyl-ACP + CoA  (cytosol)
   Genes: PAGK_RS06120 and PAGK_RS06130

3. Malonyl Coenzyme A-Acp Transacylase, EC 2.3.1.85
   acyl carrier protein + Malonyl-CoA <-> CoA + Malonyl-[acyl-carrier protein]  (cytosol)
   Genes: PAGK_RS06115

Subsystem: Fatty acid oxidation